iZM4_478 (danlab-uw/zmRBA): Cysteine Metabolism
Organism: Zymomonas mobilis subsp. mobilis ZM4 = ATCC 31821
11 reactions and 20 genes.

1. alanyl aminopeptidase (cys-gly) (AMPTASECG), EC 3.4.11.2
   Cys-Gly + H2O -> L-Cysteine + Glycine  (cytoplasm)
   Genes: ZMO1309 or ZMO1345 or ZMO0806 or ZMO1776

2. Cysteine Desulfhydrase (CYSDS), EC 4.1.99.1
   L-Cysteine + H2O -> Hydrogen sulfide + Ammonium + Pyruvate  (cytoplasm)
   Genes: ZMO0327

3. cysteine synthase (CYSS), EC 2.5.1.47
   O-Acetyl-L-serine + Hydrogen sulfide -> Acetate + L-Cysteine + H+  (cytoplasm)
   Genes: ZMO0748 or ZMO0821

4. 3-mercaptopyruvate sulfurtransferase (MCPST), EC 2.8.1.2
   Hydrogen cyanide + Mercaptopyruvate -> H+ + Pyruvate + Thiocyanate  (cytoplasm)
   Genes: ZMO1460

5. Sulfate adenyltransferase (SADT2), EC 2.7.7.4
   ATP + GTP + H2O + Sulfate -> Adenosine 5'-phosphosulfate + GDP + Phosphate + Diphosphate  (cytoplasm)
   Genes: ZMO0004 and ZMO0005

6. adenylyl-sulfate kinase (ADSK), EC 2.7.1.25
   Adenosine 5'-phosphosulfate + ATP -> ADP + H+ + 3'-Phosphoadenylyl sulfate  (cytoplasm)
   Genes: ZMO0003

7. phosphoadenylyl-sulfate reductase (thioredoxin) (PAPSR), EC 1.8.4.8
   3'-Phosphoadenylyl sulfate + Reduced thioredoxin -> 2 H+ + Adenosine 3',5'-bisphosphate + Sulfite + Oxidized thioredoxin  (cytoplasm)
   Genes: ZMO0007 and ZMO1097

8. 3',5'-bisphosphate nucleotidase (BPNT), EC 3.1.3.7
   H2O + Adenosine 3',5'-bisphosphate -> AMP + Phosphate  (cytoplasm)
   Genes: ZMO0734

9. sulfite reductase (NADPH2) (SULRi), EC 1.8.2.2
   5 H+ + 3 Nicotinamide adenine dinucleotide phosphate - reduced + Sulfite -> 3 H2O + Hydrogen sulfide + 3 Nicotinamide adenine dinucleotide phosphate  (cytoplasm)
   Genes: ZMO0008 and ZMO0009

10. phosphoadenylyl-sulfate reductase (glutaredoxin) (PAPSR2), EC 1.8.4.8
   glutaredoxin (reduced) + 3'-Phosphoadenylyl sulfate -> glutaredoxin (oxidized) + 2 H+ + Adenosine 3',5'-bisphosphate + Sulfite  (cytoplasm)
   Genes: (ZMO0007 and ZMO0573) or (ZMO0007 and ZMO1873) or (ZMO0007 and ZMO0753)

11. serine O-acetyltransferase (SERAT), EC 2.3.1.30
   Acetyl-CoA + L-Serine <-> O-Acetyl-L-serine + Coenzyme A  (cytoplasm)
   Genes: ZMO1730

Genes: ZMO0003, ZMO1309, ZMO1345, ZMO0806, ZMO1776, ZMO0734, ZMO0327, ZMO0748, ZMO0821, ZMO1460, ZMO0007, ZMO1097, ZMO0573, ZMO1873, ZMO0753, ZMO0004, ZMO0005, ZMO1730, ZMO0008, ZMO0009